Thiamine metabolism in Cereibacter sphaeroides ATCC 17025
Subsystem of KBase model GCF_000016405.1, a genome-scale metabolic model of Cereibacter sphaeroides ATCC 17025. It holds 7 reactions and 6 genes.
The model file names no subsystems; reactions are grouped by the subsystem or pathway that their identifiers have in BiGG, VMH, KEGG or MetaCyc, so a group may be only a fragment of its pathway.

reaction | equation | compartment | EC | gene rule | PMID
ATP:4-amino-5-hydroxymethyl-2-methylpyrimidine 5-phosphotransferase | ATP + Toxopyrimidine <-> ADP + H+ + 4-Amino-5-phosphomethyl-2-methylpyrimidine | cytosol | 2.7.1.49 | RSPH17025_RS02990 | -
ATP:4-amino-2-methyl-5-phosphomethylpyrimidine phosphotransferase | ATP + H+ + 4-Amino-5-phosphomethyl-2-methylpyrimidine <-> ADP + 4-Amino-2-methyl-5-diphosphomethylpyrimidine | cytosol | 2.7.4.7 | RSPH17025_RS02990 | -
2-methyl-4-amino-5-hydroxymethylpyrimidine-diphosphate:4-methyl-5-(2-phosphoethyl)-thiazole 2-methyl-4-aminopyridine-5-methenyltransferase | 4-Methyl-5--2-phosphoethyl-thiazole + 4-Amino-2-methyl-5-diphosphomethylpyrimidine <-> PPi + Thiamine phosphate | cytosol | 2.5.1.3 | RSPH17025_RS02985 | -
ATP:thiamin-phosphate phosphotransferase | ATP + H+ + Thiamine phosphate -> ADP + TPP | cytosol | 2.7.4.16 | - | -
ATP:thiamine diphosphotransferase | ATP + Thiamin <-> AMP + TPP + H+ | cytosol | 2.7.6.2 | RSPH17025_RS04470 | -
1-Deoxy-D-xylulose-5-phosphate pyruvate-lyase (carboxylating) | Pyruvate + H+ + Glyceraldehyde3-phosphate -> CO2 + 1-deoxy-D-xylulose5-phosphate | cytosol | 2.2.1.7 | RSPH17025_RS14215 and RSPH17025_RS10350 | -
ATP:4-methyl-5-(2-hydroxyethyl)-thiazole 2-phosphotransferase | ATP + 4-Methyl-5--2-hydroxyethyl-thiazole <-> ADP + H+ + 4-Methyl-5--2-phosphoethyl-thiazole | cytosol | 2.7.1.50 | RSPH17025_RS02980 | -